NM10 (wtscott31/megasphaera-mjr8396c-gem): L-proline degradation I
Organism: an organism or community that the file does not name
7 reactions and 2 genes.

1. L-Glutamate 5-semialdehyde:NAD+ oxidoreductase, EC 1.2.1.88
   H2O + NAD + L-Glutamate5-semialdehyde -> 2 H+ + L-Glutamate + NADH  (cytosol)
   Genes: APHY01000022_1_105
   KEGG R00245; MetaNetX MNXR103352

2. L-1-Pyrroline-3-hydroxy-5-carboxylate:NAD+ oxidoreductase, EC 1.2.1.88
   2 H2O + NAD + 3-Hydroxy-L-1-pyrroline-5-carboxylate <-> H+ + NADH + 4-Hydroxy-L-glutamate  (cytosol)
   Genes: APHY01000022_1_105

3. L-1-Pyrroline-3-hydroxy-5-carboxylate:NADP+ oxidoreductase, EC 1.2.1.88
   2 H2O + NADP + 3-Hydroxy-L-1-pyrroline-5-carboxylate <-> H+ + NADPH + 4-Hydroxy-L-glutamate  (cytosol)
   Genes: APHY01000022_1_105

4. L-erythro-4-Hydroxyglutamate:NAD+ oxidoreductase, EC 1.2.1.88
   2 H+ + NADH + 4-Hydroxy-L-glutamate <-> H2O + NAD + L-4-Hydroxyglutamatesemialdehyde  (cytosol)
   Genes: APHY01000022_1_105

5. proline oxidase, EC 1.5.1.2
   L-Proline + Ubiquinone-8 -> H+ + 1-Pyrroline-5-carboxylate + Ubiquinol-8  (cytosol)
   Genes: APHY01000051_1_15

6. (S)-1-pyrroline-5-carboxylate:NAD+ oxidoreductase, EC 1.2.1.88
   2 H2O + NAD + 1-Pyrroline-5-carboxylate -> H+ + L-Glutamate + NADH  (cytosol)
   Genes: APHY01000022_1_105
   KEGG R00707; MetaNetX MNXR102301

7. (S)-1-pyrroline-5-carboxylate:NADP+ oxidoreductase, EC 1.2.1.88
   2 H2O + NADP + 1-Pyrroline-5-carboxylate -> H+ + L-Glutamate + NADPH  (cytosol)
   Genes: APHY01000022_1_105
   KEGG R00708; MetaNetX MNXR106651

Genes: APHY01000022_1_105, APHY01000051_1_15